NT5049 (franciscozorrilla/melanie_screen_GEMs): Lipids
Organism: an organism or community that the file does not name
5 reactions and 5 genes.
The model file names no subsystems; reactions are grouped by the subsystem or pathway that their identifiers have in BiGG, VMH, KEGG or MetaCyc, so a group may be only a fragment of its pathway.

reaction | equation | compartment | EC | gene rule | PMID
Acetyl CoA C acyltransferase  decanoyl CoA | Acetyl-CoA + Decanoyl CoA ⇌ 3-Oxododecanoyl-CoA + Coenzyme A | cytosol | 2.3.1.16 | - | -
Acetyl CoA C acyltransferase  dodecanoyl CoA | Acetyl-CoA + Dodecanoyl CoA n C120CoA ⇌ 3-Oxotetradecanoyl-CoA + Coenzyme A | cytosol | - | - | -
Acyl CoA dehydrogenase  decanoyl CoA | Nicotinamide adenine dinucleotide + Decanoyl CoA ⇌ Trans-Dec-2-enoyl-CoA + H+ + Nicotinamide adenine dinucleotide - reduced | cytosol | 1.1.1, 1.3.99.3 | NZ_LR699004_1_348 | -
Acyl CoA dehydrogenase  dodecanoyl CoA | Nicotinamide adenine dinucleotide + Dodecanoyl CoA n C120CoA ⇌ H+ + Nicotinamide adenine dinucleotide - reduced + Trans Dodec 2 enoyl CoA | cytosol | - | NZ_LR699004_1_348 | -
B-ketoacyl synthetase (n-C14:0) | Acetyl-CoA + 17 H+ + 6 Malonyl-CoA + 12 Nicotinamide adenine dinucleotide phosphate - reduced → 6 CO2 + 7 Coenzyme A + 5 H2O + 12 Nicotinamide adenine dinucleotide phosphate + Tetradecanoate (n-C14:0) | cytosol | 2.3.1.41 | NZ_LR699004_1_1381 or (NZ_LR699004_1_1381 and NZ_LR699004_1_420 and NZ_LR699004_1_4339) or (NZ_LR699004_1_1381 and NZ_LR699004_1_420 and NZ_LR699004_1_4339 and NZ_LR699004_1_464) | -

Genes: NZ_LR699004_1_348, NZ_LR699004_1_1381, NZ_LR699004_1_420, NZ_LR699004_1_4339, NZ_LR699004_1_464